One subsystem of Path2Models BMID000000141200, a genome-scale metabolic model of Methanosarcina barkeri (strain Fusaro / DSM 804): 1 reaction and 1 gene.
The model assigns no subsystems; reactions are grouped by the KEGG pathway of their KEGG reaction, so a group may be only a fragment of its pathway. Arrows are two-way because the pipeline did not curate directions.

1. Aldehyde:NAD+ oxidoreductase, EC 1.2.1.3
   H2O + perillyl aldehyde + NAD(+) <-> 2 H(+) + NADH(2-) + perillate  (intracellular)
   Genes: Mbar_A2387

Subsystem: Limonene and pinene degradation